Oxidative Phosphorylation in Pseudomonas putida KT2440
Subsystem of m9-EX_glc_e7.44-controlContext_Model (extrevaro/e-merlin), a genome-scale metabolic model of Pseudomonas putida KT2440. It holds 16 reactions and 55 genes.
The model file names no subsystems; reactions are grouped by the subsystem or pathway that their identifiers have in BiGG, VMH, KEGG or MetaCyc, so a group may be only a fragment of its pathway.

reaction | equation | compartment | EC | gene rule | PMID
Cytochrome oxidase bo3 (ubiquinol-8: 4 protons) (periplasm) | 4 H+ [cytosol] + 0.5 O2 [cytosol] + Ubiquinol-8 [cytosol] → 4 H+ [periplasm] + H2O [cytosol] + Ubiquinone-8 [cytosol] | several | - | PP_0812 and PP_0813 and PP_0814 and PP_0815 | -
Cytochrome c oxidase bb3  05 protons1 electron    periplasm | 2 Ferrocytochrome c C42H53FeN8O6S2 [cytosol] + H+ [cytosol] + 0.5 O2 [cytosol] → 2 Ferricytochrome c C42H52FeN8O6S2 [cytosol] + H+ [periplasm] + H2O [cytosol] | several | - | (PP_4250 and PP_4251 and PP_4252 and PP_4253) or (PP_4255 and PP_4256 and PP_4257 and PP_4258) | -
Glycerol-3-phosphate dehydrogenase (ubiquinone-8) | Glycerol 3-phosphate + Ubiquinone-8 → Dihydroxyacetone phosphate + Ubiquinol-8 | cytosol | - | PP_1073 | -
Glucose dehydrogenase (ubiquinone-8 as acceptor) (periplasm) | D-Glucose [periplasm] + H2O [periplasm] + Ubiquinone-8 [cytosol] → D-Gluconate [periplasm] + H+ [periplasm] + Ubiquinol-8 [cytosol] | several | - | PP_1444 | -
L-Lactate dehydrogenase (ubiquinone) | L-Lactate + Ubiquinone-8 → Pyruvate + Ubiquinol-8 | cytosol | 1.1.2.3 | PP_4736 | -
NADH dehydrogenase (ubiquinone-8 & 3 protons) (periplasm) | 4 H+ [cytosol] + Nicotinamide adenine dinucleotide - reduced [cytosol] + Ubiquinone-8 [cytosol] → 3 H+ [periplasm] + Nicotinamide adenine dinucleotide [cytosol] + Ubiquinol-8 [cytosol] | several | 1.6.5.3 | PP_4119 and PP_4120 and PP_4121 and PP_4122 and PP_4123 and PP_4124 and PP_4125 and PP_4126 and PP_4127 and PP_4128 and PP_4129 and PP_4130 and PP_4131 | -
NADH dehydrogenase (ubiquinone-8 ) | H+ + Nicotinamide adenine dinucleotide - reduced + Ubiquinone-8 → Nicotinamide adenine dinucleotide + Ubiquinol-8 | cytosol | - | PP_0626 or PP_3720 | -
NADPH Quinone Reductase (Ubiquinone-8) | H+ + Nicotinamide adenine dinucleotide phosphate - reduced + Ubiquinone-8 → Nicotinamide adenine dinucleotide phosphate + Ubiquinol-8 | cytosol | - | PP_0072 or PP_3606 or PP_3720 | -
NAD transhydrogenase | Nicotinamide adenine dinucleotide + Nicotinamide adenine dinucleotide phosphate - reduced → Nicotinamide adenine dinucleotide - reduced + Nicotinamide adenine dinucleotide phosphate | cytosol | 1.6.1.1, 1.6.1.2, 1.6.1.3 | PP_2151 or (PP_0155 and PP_0156) | -
Nitrite Reductase (NADH) | 5 H+ + Nitrite + 3 Nicotinamide adenine dinucleotide - reduced → 2 H2O + 3 Nicotinamide adenine dinucleotide + Ammonium | cytosol | 1.7.1.15, 1.7.1.4 | PP_1705 and PP_1706 | -
Polyphosphate kinase | ATP C10H12N5O13P3 + Diphosphate ⇌ ADP C10H12N5O10P2 + Inorganic triphosphate | cytosol | - | PP_5217 | -
Polyphosphate kinase | ATP C10H12N5O13P3 + Phosphate ⇌ ADP C10H12N5O10P2 + Diphosphate | cytosol | - | PP_5217 | -
Succinate dehydrogenase (irreversible) | Succinate + Ubiquinone-8 → Fumarate + Ubiquinol-8 | cytosol | - | PP_4190 and PP_4191 and PP_4192 and PP_4193 | -
NAD(P) transhydrogenase (periplasm) | 2 H+ [periplasm] + Nicotinamide adenine dinucleotide - reduced [cytosol] + Nicotinamide adenine dinucleotide phosphate [cytosol] → 2 H+ [cytosol] + Nicotinamide adenine dinucleotide [cytosol] + Nicotinamide adenine dinucleotide phosphate - reduced [cytosol] | several | 1.6.1.1 | PP_2151 or (PP_0155 and PP_0156) | -
Thioredoxin reductase (NADPH) | H+ + Nicotinamide adenine dinucleotide phosphate - reduced + Oxidized thioredoxin → Nicotinamide adenine dinucleotide phosphate + Reduced thioredoxin | cytosol | 1.6.4.5, 1.8.1.9 | PP_0510 or (PP_0786 and PP_5069) or (PP_0786 and PP_5215) | -
ATP synthase (four protons for one ATP) (periplasm) | ADP C10H12N5O10P2 [cytosol] + 4 H+ [periplasm] + Phosphate [cytosol] ⇌ ATP C10H12N5O13P3 [cytosol] + 3 H+ [cytosol] + H2O [cytosol] | several | 3.6.3.14 | PP_5412 and PP_5413 and PP_5414 and PP_5415 and PP_5416 and PP_5417 and PP_5418 and PP_5419 and PP_5420 | -

Genes: PP_0812, PP_0813, PP_0814, PP_0815, PP_4250, PP_4251, PP_4252, PP_4253, PP_4255, PP_4256, PP_4257, PP_4258, PP_1073, PP_1444, PP_4736, PP_4119, PP_4120, PP_4121, PP_4122, PP_4123, PP_4124, PP_4125, PP_4126, PP_4127, PP_4128, PP_4129, PP_4130, PP_4131, PP_0626, PP_3720, PP_0072, PP_3606, PP_2151, PP_0155, PP_0156, PP_1705, PP_1706, PP_5217, PP_4190, PP_4191, PP_4192, PP_4193, PP_0510, PP_0786, PP_5069, PP_5215, PP_5412, PP_5413, PP_5414, PP_5415, PP_5416, PP_5417, PP_5418, PP_5419, PP_5420